AGORA2 Escherichia coli 94 0618: genome-scale metabolic model of Escherichia coli 94 0618 (version 2.01)
AGORA2 reconstructs the metabolism of human-associated microbes: drafts from KBase/ModelSEED refined with the DEMETER pipeline (Heinken et al. 2023, PMID 36658342).

The model has 3581 reactions, 3128 metabolites and 1382 genes. Metabolites by compartment: cytosol 2018, extracellular space 555, periplasm 555.

Subsystems (reactions, genes):
- Transport, periplasmatic: 1140, 0
- Exchange/demand reaction: 575, 117
- Glycerophospholipid metabolism: 205, 77
- Drug metabolism: 184, 5
- Fatty acid synthesis: 132, 13
- Nucleotide interconversion: 86, 71
- Arginine and proline metabolism: 45, 73
- Cell wall biosynthesis: 39, 37
- Reactions with no subsystem: 39, 20
- Glycolysis/gluconeogenesis: 38, 63
- Xenobiotics metabolism: 36, 39
- Pyruvate metabolism: 35, 69
- Phenylalanine metabolism: 33, 36
- Fructose and mannose metabolism: 33, 58
- Valine, leucine, and isoleucine metabolism: 32, 37
- Methionine and cysteine metabolism: 30, 39
- Lipopolysaccharide biosynthesis: 30, 34
- Folate metabolism: 29, 32
- Ubiquinone and other terpenoid-quinone biosynthesis: 28, 18
- Pentose phosphate pathway: 27, 36
- Pentose and glucuronate interconversions: 27, 44
- Starch and sucrose metabolism: 27, 28
- Citric acid cycle: 24, 36
- Flavonoid, isoflavonoid, and polyphenol metabolism: 24, 21
- Pyrimidine synthesis: 23, 22
- Lysine metabolism: 21, 22
- Fatty acid oxidation: 21, 23
- Vitamin B12 metabolism: 21, 16
- Glycine, serine, alanine, and threonine metabolism: 21, 32
- NAD metabolism: 20, 26
- Terpenoid backbone biosynthesis: 20, 17
- Biotin metabolism: 19, 13
- Propanoate metabolism: 18, 32
- Tryptophan metabolism: 18, 27
- Aminosugar metabolism: 18, 29
- Peptide metabolism: 18, 11
- Histidine metabolism: 17, 21
- Pyrimidine catabolism: 16, 18
- Glyoxylate and dicarboxylate metabolism: 16, 37
- Purine catabolism: 16, 20
- Miscellaneous: 16, 31
- Vitamin B6 metabolism: 15, 22
- Vitamin B2 metabolism: 15, 20
- Thiamine metabolism: 15, 22
- Galactose metabolism: 15, 21
- Alanine and aspartate metabolism: 14, 19
- CoA synthesis: 13, 12
- Purine synthesis: 13, 13
- Sphingolipid metabolism: 13, 8
- Glutathione metabolism: 12, 24
- Glutamate metabolism: 12, 22
- Sulfur metabolism: 12, 21
- Inositol phosphate metabolism: 11, 10
- Tyrosine metabolism: 9, 15
- Urea cycle: 9, 19
- Heme synthesis: 9, 11
- Ascorbate and aldarate metabolism: 8, 12
- Butanoate metabolism: 8, 7
- Beta-alanine metabolism: 8, 18
- N-glycan degradation: 8, 9
- Nitrogen metabolism: 7, 6
- Bile acid metabolism: 6, 2
- Plant polysaccharide degradation: 6, 5
- Nucleotide sugar metabolism: 6, 10
- Others: 6, 8
- Methane metabolism: 5, 6
- Cholesterol metabolism: 5, 7
- O-glycan degradation: 5, 3
- Naphthalene degradation: 5, 3
- Unassigned: 5, 9
- Aminobenzoate degradation: 4, 7
- Nucleotide salvage pathway: 4, 6
- Phenylpropanoid biosynthesis: 4, 2
- Squalene and cholesterol synthesis: 4, 7
- Geraniol degradation: 4, 8
- Vitamin A metabolism: 4, 9
- Fluorobenzoate degradation: 3, 1
- Benzoate degradation: 3, 2
- Tetrahydrobiopterin metabolism: 3, 2
- Primary amine metabolism: 3, 4
- Fatty acid biosynthesis: 3, 2
- Taurine and hypotaurine metabolism: 3, 7
- ROS detoxification: 3, 13
- Polycyclic aromatic hydrocarbon degradation: 2, 1
- Zeatin biosynthesis: 2, 2
- Toluene degradation: 2, 3
- Atrazine degradation: 2, 2
- Oxidative phosphorylation: 2, 3
- Steroid metabolism: 2, 4
- Biosynthesis of siderophore group nonribosomal peptides: 2, 3
- Polyketide sugar unit biosynthesis: 2, 2
- Diterpenoid biosynthesis: 2, 1
- tRNA Charging: 2, 3
- Bile acid synthesis: 2, 7
- Histone phosphorylation: 2, 5
- Limonene and pinene degradation: 2, 2
- CoA catabolism: 2, 3
- Isoquinoline alkaloid biosynthesis: 2, 3
- Selenoamino acid metabolism: 2, 4
- Carbon fixation pathways in prokaryotes: 1, 4
- Glycine, serine and threonine metabolism: 1, 1
- Transport, extracellular: 1, 0
- C5-branched dibasic acid metabolism: 1, 2
- Nicotine degradation: 1, 1
- Heparan sulfate degradation: 1, 2
- Glycosphingolipid metabolism: 1, 2
- Arachidonic acid metabolism: 1, 2
- D-Arginine and D-ornithine metabolism: 1, 2
- Cyanoamino acid metabolism: 1, 2
- Lipoate metabolism: 1, 1
- Carbon fixation in photosynthetic organisms: 1, 1